GCA_025147485.1 (dienerlab/2026_strain_course): NAD salvage pathway I (PNC VI cycle)
Organism: an organism or community that the file does not name
8 reactions and 5 genes.

- H2O + NAD => 2 H+ + AMP + Nicotinamide ribonucleotide in the cytosol. NAD+ phosphohydrolase (EC 3.6.1.23, 3.6.1.9), encoded by CP102263_1_1988 or CP102263_1_603.
- ATP + Nicotinamide ribonucleotide <=> NAD + PPi in the cytosol. ATP:nicotinamide-nucleotide adenylyltransferase (EC 2.7.7.18), encoded by CP102263_1_3662.
- PRPP + Niacin => PPi + Nicotinate ribonucleotide in the cytosol. Nicotinate D-ribonucleotide:diphosphate phosphoribosyltransferase (EC 6.3.4.21), encoded by CP102263_1_2722.
- ATP + Nicotinate ribonucleotide <=> PPi + Deamido-NAD in the cytosol. ATP:nicotinamide-nucleotide adenylyltransferase (EC 2.7.7.18), encoded by CP102263_1_3662.
- ATP + NH3 + Deamido-NAD => 2 H+ + NAD + AMP + PPi in the cytosol. deamido-NAD+:ammonia ligase (AMP-forming) (EC 6.3.5.1), encoded by CP102263_1_2219.
- H2O + ATP + L-Glutamine + Deamido-NAD => 2 H+ + NAD + AMP + L-Glutamate + PPi in the cytosol. Deamido-NAD+:L-glutamine amido-ligase (AMP-forming) (EC 6.3.5.1), encoded by CP102263_1_2219.
- H2O + Deamido-NAD => 2 H+ + AMP + Nicotinate ribonucleotide in the cytosol. Deamino-NAD+ nucleotidohydrolase (EC 3.6.1.23, 3.6.1.9), encoded by CP102263_1_1988 or CP102263_1_603.
- H2O + ATP + PRPP + Niacin => H+ + ADP + Phosphate + PPi + Nicotinate ribonucleotide in the cytosol. nicotinic acid mononucleotide pyrophosphorylase (EC 6.3.4.21), encoded by CP102263_1_2722.